# Degradation of aromatic compounds - Apilactobacillus apinorum
KEGG pathway aapn01220
Organism: Apilactobacillus apinorum (Prokaryotes > Bacteria > Bacilli > Apilactobacillus)
Projected from a reference pathway through KEGG orthologs, so not all of it need apply to this organism.
Class: Pathway map

[Reactions]
  2-Hydroxymuconate <=> gamma-Oxalocrotonate (R03966, EC 5.3.2.6). Catalysed by 4-oxalocrotonate tautomerase: AAPFHON13_06670.
  2-Hydroxy-5-methyl-cis,cis-muconate <=> 2-Oxo-5-methyl-cis-muconate (R05389, EC 5.3.2.6). Catalysed by 4-oxalocrotonate tautomerase: AAPFHON13_06670.
  2-Carboxy-2,5-dihydro-5-oxofuran-2-acetate => 2-Oxo-2,3-dihydrofuran-5-acetate. 2-Carboxy-2,5-dihydro-5-oxofuran-2-acetate <=> 2-Oxo-2,3-dihydrofuran-5-acetate + CO2 (R03470, EC 4.1.1.44). Catalysed by 4-carboxymuconolactone decarboxylase: AAPFHON13_01430.
